Cardiolipin Biosynthesis CL(a-13:0/18:0/i-18:0/i-18:0) (SMP0320034)

Organism: Mus musculus
Category: Metabolite Pathway / Metabolic

Summary
Cardiolipin (CL) is an important component of the inner mitochondrial membrane where it constitutes about 20% of the total lipid composition. It is essential for the optimal function of numerous enzymes that are involved in mitochondrial energy metabolism (Wikipedia). Cardiolipin biosynthesis occurs mainly in the mitochondria, but there also exists an alternative synthesis route for CDP-diacylglycerol that takes place in the endoplasmic reticulum. This second route may supplement this pathway. All membrane-localized enzymes are coloured dark green in the image. First, dihydroxyacetone phosphate (or glycerone phosphate) from glycolysis is used by the cytosolic enzyme glycerol-3-phosphate dehydrogenase [NAD(+)] to synthesize sn-glycerol 3-phosphate. Second, the mitochondrial outer membrane enzyme glycerol-3-phosphate acyltransferase esterifies an acyl-group to the sn-1 position of sn-glycerol 3-phosphate to form 1-acyl-sn-glycerol 3-phosphate (lysophosphatidic acid or LPA). Third, the enzyme 1-acyl-sn-glycerol-3-phosphate acyltransferase converts LPA into phosphatidic acid (PA or 1,2-diacyl-sn-glycerol 3-phosphate) by esterifying an acyl-group to the sn-2 position of the glycerol backbone. PA is then transferred to the inner mitochondrial membrane to continue cardiolipin synthesis. Fourth, magnesium-dependent phosphatidate cytidylyltransferase catalyzes the conversion of PA into CDP-diacylglycerol. Fifth, CDP-diacylglycerol--glycerol-3-phosphate 3-phosphatidyltransferase synthesizes phosphatidylglycerophosphate (PGP). Sixth, phosphatidylglycerophosphatase and protein-tyrosine phosphatase dephosphorylates PGP to form phosphatidylglycerol (PG). Last, cardiolipin synthase catalyzes the synthesis of cardiolipin by transferring a phosphatidyl group from a second CDP-diacylglycerol to PG. It requires a divalent metal cation cofactor.

References
PMID 3027100, PMID 3755721, PMID 3015943, PMID 1721057, PMID 16682971, PMID 16141072